glycogen degradation I in Coprococcus comes ATCC 27758
Subsystem of Generated by homology with MetaCyc database (JunGeng/Microbiota-D3), a genome-scale metabolic model of Coprococcus comes ATCC 27758. It holds 3 reactions and 3 genes.

reaction | equation | compartment | EC | gene rule | PMID
maltodextrin glucosidase | maltotriose + H2O -> D-Glucose + Maltose | system | 3.2.1.20 | NQ556_RS01875 [WP_008370030.1] | -
glucokinase;alpha-D-glucopyranose 6-kinase;ATP:D-glucose 6-phosphotransferase;hexokinase | ATP + D-Glucose -> ADP + D-glucose-6-phosphate + H+ | system | 2.7.1.1, 2.7.1.2 | NQ556_RS11280 [WP_008374456.1] | -
phosphoglucomutase;alpha-phosphoglucomutase | alpha-D-glucopyranose 1-phosphate <-> D-glucose-6-phosphate | system | 5.4.2.2 | NQ556_RS03320 [WP_008372807.1] | -

Genes: NQ556_RS11280, NQ556_RS01875, NQ556_RS03320